A KEGG organism pathway
Organism: Photorhabdus laumondii subsp. laumondii DSPV002N (Prokaryotes > Bacteria > Enterobacteria > Photorhabdus)
Projected from a reference pathway through KEGG orthologs, so not all of it need apply to this organism.
Only part of this genome's gene assignments is listed here.

Reaction sequence 1:
1) UDP-glucose => UDP-glucuronate. UDP-glucose + H2O + 2 NAD+ <=> UDP-glucuronate + 2 NADH + 2 H+ (R00286, EC 1.1.1.22). Catalysed by UDPglucose 6-dehydrogenase: A4R40_12445.
2) UDP-glucuronate <=> UDP-D-galacturonate (R01385, EC 5.1.3.6). Catalysed by UDP-glucuronate 4-epimerase: A4R40_12440.

Further reactions:
  Ascorbate => L-Ascorbate 6-phosphate. Protein N(pi)-phospho-L-histidine + Ascorbate <=> Protein histidine + L-Ascorbate 6-phosphate (R07671, EC 2.7.1.194). Catalysed by ascorbate PTS system EIIA or EIIAB component: cmtB (A4R40_09910); ascorbate PTS system EIIB component: A4R40_09915; ascorbate PTS system EIIC component: A4R40_09920.
  D-Glucuronolactone <=> D-Glucarate. D-Glucuronolactone + NAD+ + 2 H2O <=> D-Glucarate + NADH + H+ (R02957, EC 1.2.1.3). Catalysed by aldehyde dehydrogenase (NAD+): A4R40_00705, A4R40_18610.
  2,5-Dioxopentanoate <=> 2-Oxoglutarate. 2,5-Dioxopentanoate + NADP+ + H2O <=> 2-Oxoglutarate + NADPH + H+ (R00264, EC 1.2.1.26, 1.2.1.3). Catalysed by aldehyde dehydrogenase (NAD+): A4R40_00705, A4R40_18610; 2,5-dioxopentanoate dehydrogenase: A4R40_11255.

Name of this pathway: Ascorbate and aldarate metabolism - Photorhabdus laumondii subsp. laumondii DSPV002N
KEGG pathway plum00053
Class: Metabolism > Carbohydrate metabolism

Modules complete in this genome:
  UDP-GlcA/GalA biosynthesis, UDP-Glc => UDP-GlcA => UDP-GalA (M00999)
